Novobiocin biosynthesis in Enterococcus sp. 7L76
Subsystem of Path2Models BMID000000142804, a genome-scale metabolic model of Enterococcus sp. 7L76. It holds 1 reaction and 1 gene.
The model assigns no subsystems; reactions are grouped by the KEGG pathway of their KEGG reaction, so a group may be only a fragment of its pathway. Arrows are two-way because the pipeline did not curate directions.

1. Prephenate:NAD+ oxidoreductase(decarboxylating), EC 1.3.1.12, 1.3.1.43, 1.3.1.52
   prephenate + NAD(+) <=> NADH(2-) + CO(2) + 3-(4-hydroxyphenyl)pyruvate  (intracellular)
   Genes: ENT_09550